# Metabolic pathways - Chrysoperla carnea (part 1 of 9)
KEGG pathway ccrn01100
Organism: Chrysoperla carnea (Eukaryotes > Animals > Insects > other Insecta)
The steps and any description are KEGG's general ones. This genome's genes are matched to them by orthology.
Class: Pathway map

## Fatty acid biosynthesis, elongation (module M00083, complete in this genome)
1) Acetyl-[acyl-carrier protein] + Malonyl-[acyl-carrier protein] <=> Acetoacetyl-[acp]. Acetyl-[acyl-carrier protein] + Malonyl-[acyl-carrier protein] <=> Acetoacetyl-[acp] + CO2 + Acyl-carrier protein (R04355, EC 2.3.1.179, 2.3.1.85). Catalysed by fatty acid synthase, animal type: 123295028, 123295035, 123296795, FASN1 (123298383), 123301223, FASN3 (123301835), 123301836, 123301837, 123301838; 3-oxoacyl-[acyl-carrier-protein] synthase II: 123296895.
2) Acetoacetyl-[acp] <=> (3R)-3-Hydroxybutanoyl-[acyl-carrier protein]. (3R)-3-Hydroxybutanoyl-[acyl-carrier protein] + NADP+ <=> Acetoacetyl-[acp] + NADPH + H+ (R04533, EC 2.3.1.85). Catalysed by fatty acid synthase, animal type: 123295028, 123295035, 123296795, FASN1, 123301223, FASN3, 123301836, 123301837, 123301838.
3) (3R)-3-Hydroxybutanoyl-[acyl-carrier protein] <=> But-2-enoyl-[acyl-carrier protein]. (3R)-3-Hydroxybutanoyl-[acyl-carrier protein] <=> But-2-enoyl-[acyl-carrier protein] + H2O (R04428, EC 2.3.1.85). Catalysed by fatty acid synthase, animal type: 123295028, 123295035, 123296795, FASN1, 123301223, FASN3, 123301836, 123301837, 123301838.
4) But-2-enoyl-[acyl-carrier protein] <=> Butyryl-[acp]. Butyryl-[acp] + NADP+ <=> But-2-enoyl-[acyl-carrier protein] + NADPH + H+ (R04430, EC 2.3.1.85, 1.3.1.-). Catalysed by fatty acid synthase, animal type: 123295028, 123295035, 123296795, FASN1, 123301223, FASN3, 123301836, 123301837, 123301838; mitochondrial enoyl-[acyl-carrier protein] reductase / trans-2-enoyl-CoA reductase: 123300226.
5) Butyryl-[acp] + Malonyl-[acyl-carrier protein] <=> 3-Oxohexanoyl-[acp]. Butyryl-[acp] + Malonyl-[acyl-carrier protein] <=> 3-Oxohexanoyl-[acp] + CO2 + Acyl-carrier protein (R04952, EC 2.3.1.179, 2.3.1.85). Catalysed by fatty acid synthase, animal type: 123295028, 123295035, 123296795, FASN1, 123301223, FASN3, 123301836, 123301837, 123301838; 3-oxoacyl-[acyl-carrier-protein] synthase II: 123296895.
6) 3-Oxohexanoyl-[acp] <=> (3R)-3-Hydroxyhexanoyl-[acyl-carrier protein]. (3R)-3-Hydroxyhexanoyl-[acyl-carrier protein] + NADP+ <=> 3-Oxohexanoyl-[acp] + NADPH + H+ (R04953, EC 2.3.1.85). Catalysed by fatty acid synthase, animal type: 123295028, 123295035, 123296795, FASN1, 123301223, FASN3, 123301836, 123301837, 123301838.
7) (3R)-3-Hydroxyhexanoyl-[acyl-carrier protein] <=> trans-Hex-2-enoyl-[acp]. (3R)-3-Hydroxyhexanoyl-[acyl-carrier protein] <=> trans-Hex-2-enoyl-[acp] + H2O (R04954, EC 2.3.1.85). Catalysed by fatty acid synthase, animal type: 123295028, 123295035, 123296795, FASN1, 123301223, FASN3, 123301836, 123301837, 123301838.
8) trans-Hex-2-enoyl-[acp] <=> Hexanoyl-[acp]. Hexanoyl-[acp] + NADP+ <=> trans-Hex-2-enoyl-[acp] + NADPH + H+ (R04956, EC 2.3.1.85, 1.3.1.-). Catalysed by fatty acid synthase, animal type: 123295028, 123295035, 123296795, FASN1, 123301223, FASN3, 123301836, 123301837, 123301838; mitochondrial enoyl-[acyl-carrier protein] reductase / trans-2-enoyl-CoA reductase: 123300226.
9) Hexanoyl-[acp] + Malonyl-[acyl-carrier protein] <=> 3-Oxooctanoyl-[acp]. Hexanoyl-[acp] + Malonyl-[acyl-carrier protein] <=> 3-Oxooctanoyl-[acp] + CO2 + Acyl-carrier protein (R04957, EC 2.3.1.179, 2.3.1.85). Catalysed by fatty acid synthase, animal type: 123295028, 123295035, 123296795, FASN1, 123301223, FASN3, 123301836, 123301837, 123301838; 3-oxoacyl-[acyl-carrier-protein] synthase II: 123296895.
10) 3-Oxooctanoyl-[acp] <=> (3R)-3-Hydroxyoctanoyl-[acyl-carrier protein]. (3R)-3-Hydroxyoctanoyl-[acyl-carrier protein] + NADP+ <=> 3-Oxooctanoyl-[acp] + NADPH + H+ (R04536, EC 2.3.1.85). Catalysed by fatty acid synthase, animal type: 123295028, 123295035, 123296795, FASN1, 123301223, FASN3, 123301836, 123301837, 123301838.
11) (3R)-3-Hydroxyoctanoyl-[acyl-carrier protein] <=> trans-Oct-2-enoyl-[acp]. (3R)-3-Hydroxyoctanoyl-[acyl-carrier protein] <=> trans-Oct-2-enoyl-[acp] + H2O (R04537, EC 2.3.1.85). Catalysed by fatty acid synthase, animal type: 123295028, 123295035, 123296795, FASN1, 123301223, FASN3, 123301836, 123301837, 123301838.
12) trans-Oct-2-enoyl-[acp] <=> Octanoyl-[acp]. Octanoyl-[acp] + NADP+ <=> trans-Oct-2-enoyl-[acp] + NADPH + H+ (R04959, EC 2.3.1.85, 1.3.1.-). Catalysed by fatty acid synthase, animal type: 123295028, 123295035, 123296795, FASN1, 123301223, FASN3, 123301836, 123301837, 123301838; mitochondrial enoyl-[acyl-carrier protein] reductase / trans-2-enoyl-CoA reductase: 123300226.
13) Octanoyl-[acp] + Malonyl-[acyl-carrier protein] <=> 3-Oxodecanoyl-[acp]. Octanoyl-[acp] + Malonyl-[acyl-carrier protein] <=> 3-Oxodecanoyl-[acp] + CO2 + Acyl-carrier protein (R04960, EC 2.3.1.179, 2.3.1.85). Catalysed by fatty acid synthase, animal type: 123295028, 123295035, 123296795, FASN1, 123301223, FASN3, 123301836, 123301837, 123301838; 3-oxoacyl-[acyl-carrier-protein] synthase II: 123296895.
14) 3-Oxodecanoyl-[acp] <=> (3R)-3-Hydroxydecanoyl-[acyl-carrier protein]. (3R)-3-Hydroxydecanoyl-[acyl-carrier protein] + NADP+ <=> 3-Oxodecanoyl-[acp] + NADPH (R04534, EC 2.3.1.85). Catalysed by fatty acid synthase, animal type: 123295028, 123295035, 123296795, FASN1, 123301223, FASN3, 123301836, 123301837, 123301838.
15) (3R)-3-Hydroxydecanoyl-[acyl-carrier protein] <=> trans-Dec-2-enoyl-[acp]. (3R)-3-Hydroxydecanoyl-[acyl-carrier protein] <=> trans-Dec-2-enoyl-[acp] + H2O (R04535, EC 2.3.1.85). Catalysed by fatty acid synthase, animal type: 123295028, 123295035, 123296795, FASN1, 123301223, FASN3, 123301836, 123301837, 123301838.
16) trans-Dec-2-enoyl-[acp] <=> Decanoyl-[acp]. Decanoyl-[acp] + NADP+ <=> trans-Dec-2-enoyl-[acp] + NADPH + H+ (R04962, EC 2.3.1.85, 1.3.1.-). Catalysed by fatty acid synthase, animal type: 123295028, 123295035, 123296795, FASN1, 123301223, FASN3, 123301836, 123301837, 123301838; mitochondrial enoyl-[acyl-carrier protein] reductase / trans-2-enoyl-CoA reductase: 123300226.
17) Decanoyl-[acp] + Malonyl-[acyl-carrier protein] <=> 3-Oxododecanoyl-[acp]. Decanoyl-[acp] + Malonyl-[acyl-carrier protein] <=> 3-Oxododecanoyl-[acp] + CO2 + Acyl-carrier protein (R04963, EC 2.3.1.179, 2.3.1.85). Catalysed by fatty acid synthase, animal type: 123295028, 123295035, 123296795, FASN1, 123301223, FASN3, 123301836, 123301837, 123301838; 3-oxoacyl-[acyl-carrier-protein] synthase II: 123296895.
18) 3-Oxododecanoyl-[acp] <=> (3R)-3-Hydroxydodecanoyl-[acyl-carrier protein]. (3R)-3-Hydroxydodecanoyl-[acyl-carrier protein] + NADP+ <=> 3-Oxododecanoyl-[acp] + NADPH + H+ (R04964, EC 2.3.1.85). Catalysed by fatty acid synthase, animal type: 123295028, 123295035, 123296795, FASN1, 123301223, FASN3, 123301836, 123301837, 123301838.
19) (3R)-3-Hydroxydodecanoyl-[acyl-carrier protein] <=> trans-Dodec-2-enoyl-[acp]. (3R)-3-Hydroxydodecanoyl-[acyl-carrier protein] <=> trans-Dodec-2-enoyl-[acp] + H2O (R04965, EC 2.3.1.85). Catalysed by fatty acid synthase, animal type: 123295028, 123295035, 123296795, FASN1, 123301223, FASN3, 123301836, 123301837, 123301838.
20) trans-Dodec-2-enoyl-[acp] <=> Dodecanoyl-[acyl-carrier protein]. Dodecanoyl-[acyl-carrier protein] + NADP+ <=> trans-Dodec-2-enoyl-[acp] + NADPH + H+ (R04725, EC 2.3.1.85, 1.3.1.-). Catalysed by fatty acid synthase, animal type: 123295028, 123295035, 123296795, FASN1, 123301223, FASN3, 123301836, 123301837, 123301838; mitochondrial enoyl-[acyl-carrier protein] reductase / trans-2-enoyl-CoA reductase: 123300226.
21) Dodecanoyl-[acyl-carrier protein] + Malonyl-[acyl-carrier protein] <=> 3-Oxotetradecanoyl-[acp]. Dodecanoyl-[acyl-carrier protein] + Malonyl-[acyl-carrier protein] <=> 3-Oxotetradecanoyl-[acp] + CO2 + Acyl-carrier protein (R04726, EC 2.3.1.179, 2.3.1.85). Catalysed by fatty acid synthase, animal type: 123295028, 123295035, 123296795, FASN1, 123301223, FASN3, 123301836, 123301837, 123301838; 3-oxoacyl-[acyl-carrier-protein] synthase II: 123296895.
22) 3-Oxotetradecanoyl-[acp] <=> (3R)-3-Hydroxytetradecanoyl-[acyl-carrier protein]. (3R)-3-Hydroxytetradecanoyl-[acyl-carrier protein] + NADP+ <=> 3-Oxotetradecanoyl-[acp] + NADPH + H+ (R04566, EC 2.3.1.85). Catalysed by fatty acid synthase, animal type: 123295028, 123295035, 123296795, FASN1, 123301223, FASN3, 123301836, 123301837, 123301838.
23) (3R)-3-Hydroxytetradecanoyl-[acyl-carrier protein] <=> trans-Tetradec-2-enoyl-[acp]. (3R)-3-Hydroxytetradecanoyl-[acyl-carrier protein] <=> trans-Tetradec-2-enoyl-[acp] + H2O (R04568, EC 2.3.1.85). Catalysed by fatty acid synthase, animal type: 123295028, 123295035, 123296795, FASN1, 123301223, FASN3, 123301836, 123301837, 123301838.
24) trans-Tetradec-2-enoyl-[acp] <=> Tetradecanoyl-[acp]. Tetradecanoyl-[acp] + NADP+ <=> trans-Tetradec-2-enoyl-[acp] + NADPH + H+ (R04967, EC 2.3.1.85, 1.3.1.-). Catalysed by fatty acid synthase, animal type: 123295028, 123295035, 123296795, FASN1, 123301223, FASN3, 123301836, 123301837, 123301838; mitochondrial enoyl-[acyl-carrier protein] reductase / trans-2-enoyl-CoA reductase: 123300226.
25) Tetradecanoyl-[acp] + Malonyl-[acyl-carrier protein] <=> 3-Oxohexadecanoyl-[acp]. Tetradecanoyl-[acp] + Malonyl-[acyl-carrier protein] <=> 3-Oxohexadecanoyl-[acp] + CO2 + Acyl-carrier protein (R04968, EC 2.3.1.179, 2.3.1.85). Catalysed by fatty acid synthase, animal type: 123295028, 123295035, 123296795, FASN1, 123301223, FASN3, 123301836, 123301837, 123301838; 3-oxoacyl-[acyl-carrier-protein] synthase II: 123296895.
26) 3-Oxohexadecanoyl-[acp] <=> (3R)-3-Hydroxypalmitoyl-[acyl-carrier protein]. (3R)-3-Hydroxypalmitoyl-[acyl-carrier protein] + NADP+ <=> 3-Oxohexadecanoyl-[acp] + NADPH + H+ (R04543, EC 2.3.1.85). Catalysed by fatty acid synthase, animal type: 123295028, 123295035, 123296795, FASN1, 123301223, FASN3, 123301836, 123301837, 123301838.
27) (3R)-3-Hydroxypalmitoyl-[acyl-carrier protein] <=> trans-Hexadec-2-enoyl-[acp]. (3R)-3-Hydroxypalmitoyl-[acyl-carrier protein] <=> trans-Hexadec-2-enoyl-[acp] + H2O (R04544, EC 2.3.1.85). Catalysed by fatty acid synthase, animal type: 123295028, 123295035, 123296795, FASN1, 123301223, FASN3, 123301836, 123301837, 123301838.
28) trans-Hexadec-2-enoyl-[acp] <=> Hexadecanoyl-[acp]. Hexadecanoyl-[acp] + NADP+ <=> trans-Hexadec-2-enoyl-[acp] + NADPH + H+ (R04970, EC 2.3.1.85, 1.3.1.-). Catalysed by fatty acid synthase, animal type: 123295028, 123295035, 123296795, FASN1, 123301223, FASN3, 123301836, 123301837, 123301838; mitochondrial enoyl-[acyl-carrier protein] reductase / trans-2-enoyl-CoA reductase: 123300226.

## beta-Oxidation (module M00087, complete in this genome)
1) Palmitoyl-CoA <=> trans-Hexadec-2-enoyl-CoA. Palmitoyl-CoA + FAD <=> trans-Hexadec-2-enoyl-CoA + FADH2 (R01279, EC 1.3.3.6, 1.3.8.7, 1.3.8.9). Catalysed by acyl-CoA oxidase: 123291732, 123293914, 123295107, 123299588, 123302340; acyl-CoA dehydrogenase: Mcad (123295011); very long chain acyl-CoA dehydrogenase: Acadvl (123302345).
2) trans-Hexadec-2-enoyl-CoA <=> (S)-3-Hydroxyhexadecanoyl-CoA. (S)-3-Hydroxyhexadecanoyl-CoA <=> trans-Hexadec-2-enoyl-CoA + H2O (R04738, EC 4.2.1.17). Catalysed by enoyl-CoA hydratase: 123294896, 123295177; enoyl-CoA hydratase / long-chain 3-hydroxyacyl-CoA dehydrogenase: Mtpalpha (123299314).
3) (S)-3-Hydroxyhexadecanoyl-CoA <=> 3-Oxopalmitoyl-CoA. (S)-3-Hydroxyhexadecanoyl-CoA + NAD+ <=> 3-Oxopalmitoyl-CoA + NADH + H+ (R04737, EC 1.1.1.211, 1.1.1.35). Catalysed by 3-hydroxyacyl-CoA dehydrogenase: 123299779; enoyl-CoA hydratase / long-chain 3-hydroxyacyl-CoA dehydrogenase: Mtpalpha.
4) 3-Oxopalmitoyl-CoA <=> Tetradecanoyl-CoA + Acetyl-CoA. Tetradecanoyl-CoA + Acetyl-CoA <=> CoA + 3-Oxopalmitoyl-CoA (R03991, EC 2.3.1.16). Catalysed by acetyl-CoA acyltransferase 2: yip2 (123301502); acetyl-CoA acyltransferase: Mtpbeta (123290986).
5) Tetradecanoyl-CoA <=> trans-Tetradec-2-enoyl-CoA. Tetradecanoyl-CoA + FAD <=> trans-Tetradec-2-enoyl-CoA + FADH2 (R03990, EC 1.3.3.6, 1.3.8.7, 1.3.8.9). Catalysed by acyl-CoA oxidase: 123291732, 123293914, 123295107, 123299588, 123302340; acyl-CoA dehydrogenase: Mcad; very long chain acyl-CoA dehydrogenase: Acadvl.
6) trans-Tetradec-2-enoyl-CoA <=> (S)-3-Hydroxytetradecanoyl-CoA. (S)-3-Hydroxytetradecanoyl-CoA <=> trans-Tetradec-2-enoyl-CoA + H2O (R04740, EC 4.2.1.17). Catalysed by enoyl-CoA hydratase: 123294896, 123295177; enoyl-CoA hydratase / long-chain 3-hydroxyacyl-CoA dehydrogenase: Mtpalpha.
7) (S)-3-Hydroxytetradecanoyl-CoA <=> 3-Oxotetradecanoyl-CoA. (S)-3-Hydroxytetradecanoyl-CoA + NAD+ <=> 3-Oxotetradecanoyl-CoA + NADH (R04739, EC 1.1.1.211, 1.1.1.35). Catalysed by 3-hydroxyacyl-CoA dehydrogenase: 123299779; enoyl-CoA hydratase / long-chain 3-hydroxyacyl-CoA dehydrogenase: Mtpalpha.
8) 3-Oxotetradecanoyl-CoA <=> Lauroyl-CoA + Acetyl-CoA. Lauroyl-CoA + Acetyl-CoA <=> CoA + 3-Oxotetradecanoyl-CoA (R03858, EC 2.3.1.16). Catalysed by acetyl-CoA acyltransferase 2: yip2; acetyl-CoA acyltransferase: Mtpbeta.
9) Lauroyl-CoA <=> 2-trans-Dodecenoyl-CoA. Lauroyl-CoA + FAD <=> 2-trans-Dodecenoyl-CoA + FADH2 (R03857, EC 1.3.3.6, 1.3.8.7). Catalysed by acyl-CoA oxidase: 123291732, 123293914, 123295107, 123299588, 123302340; acyl-CoA dehydrogenase: Mcad.
10) 2-trans-Dodecenoyl-CoA <=> (S)-3-Hydroxydodecanoyl-CoA. (S)-3-Hydroxydodecanoyl-CoA <=> 2-trans-Dodecenoyl-CoA + H2O (R04170, EC 4.2.1.17). Catalysed by enoyl-CoA hydratase: 123294896, 123295177; enoyl-CoA hydratase / long-chain 3-hydroxyacyl-CoA dehydrogenase: Mtpalpha.
11) (S)-3-Hydroxydodecanoyl-CoA <=> 3-Oxododecanoyl-CoA. (S)-3-Hydroxydodecanoyl-CoA + NAD+ <=> 3-Oxododecanoyl-CoA + NADH + H+ (R04741, EC 1.1.1.211, 1.1.1.35). Catalysed by 3-hydroxyacyl-CoA dehydrogenase: 123299779; enoyl-CoA hydratase / long-chain 3-hydroxyacyl-CoA dehydrogenase: Mtpalpha.
12) 3-Oxododecanoyl-CoA <=> Decanoyl-CoA + Acetyl-CoA. Decanoyl-CoA + Acetyl-CoA <=> CoA + 3-Oxododecanoyl-CoA (R04742, EC 2.3.1.16). Catalysed by acetyl-CoA acyltransferase 2: yip2; acetyl-CoA acyltransferase: Mtpbeta.
13) Decanoyl-CoA <=> trans-Dec-2-enoyl-CoA. Decanoyl-CoA + FAD <=> trans-Dec-2-enoyl-CoA + FADH2 (R04754, EC 1.3.3.6, 1.3.8.7). Catalysed by acyl-CoA oxidase: 123291732, 123293914, 123295107, 123299588, 123302340; acyl-CoA dehydrogenase: Mcad.
14) trans-Dec-2-enoyl-CoA <=> (S)-Hydroxydecanoyl-CoA. (S)-Hydroxydecanoyl-CoA <=> trans-Dec-2-enoyl-CoA + H2O (R04744, EC 4.2.1.17). Catalysed by enoyl-CoA hydratase: 123294896, 123295177; enoyl-CoA hydratase / long-chain 3-hydroxyacyl-CoA dehydrogenase: Mtpalpha.
15) (S)-Hydroxydecanoyl-CoA <=> 3-Oxodecanoyl-CoA. (S)-Hydroxydecanoyl-CoA + NAD+ <=> 3-Oxodecanoyl-CoA + NADH + H+ (R04743, EC 1.1.1.211, 1.1.1.35). Catalysed by 3-hydroxyacyl-CoA dehydrogenase: 123299779; enoyl-CoA hydratase / long-chain 3-hydroxyacyl-CoA dehydrogenase: Mtpalpha.
16) 3-Oxodecanoyl-CoA <=> Octanoyl-CoA + Acetyl-CoA. Octanoyl-CoA + Acetyl-CoA <=> CoA + 3-Oxodecanoyl-CoA (R03778, EC 2.3.1.16). Catalysed by acetyl-CoA acyltransferase 2: yip2; acetyl-CoA acyltransferase: Mtpbeta.
17) Octanoyl-CoA <=> trans-Oct-2-enoyl-CoA. Octanoyl-CoA + FAD <=> trans-Oct-2-enoyl-CoA + FADH2 (R03777, EC 1.3.3.6, 1.3.8.7). Catalysed by acyl-CoA oxidase: 123291732, 123293914, 123295107, 123299588, 123302340; acyl-CoA dehydrogenase: Mcad.
18) trans-Oct-2-enoyl-CoA <=> (S)-3-Hydroxyoctanoyl-CoA. (S)-3-Hydroxyoctanoyl-CoA <=> trans-Oct-2-enoyl-CoA + H2O (R04746, EC 4.2.1.17). Catalysed by enoyl-CoA hydratase: 123294896, 123295177; enoyl-CoA hydratase / long-chain 3-hydroxyacyl-CoA dehydrogenase: Mtpalpha.
19) (S)-3-Hydroxyoctanoyl-CoA <=> 3-Oxooctanoyl-CoA. (S)-3-Hydroxyoctanoyl-CoA + NAD+ <=> 3-Oxooctanoyl-CoA + NADH + H+ (R04745, EC 1.1.1.211, 1.1.1.35). Catalysed by 3-hydroxyacyl-CoA dehydrogenase: 123299779; enoyl-CoA hydratase / long-chain 3-hydroxyacyl-CoA dehydrogenase: Mtpalpha.
20) 3-Oxooctanoyl-CoA <=> Hexanoyl-CoA + Acetyl-CoA. Hexanoyl-CoA + Acetyl-CoA <=> CoA + 3-Oxooctanoyl-CoA (R04747, EC 2.3.1.16). Catalysed by acetyl-CoA acyltransferase 2: yip2; acetyl-CoA acyltransferase: Mtpbeta.
21) Hexanoyl-CoA <=> trans-Hex-2-enoyl-CoA. Hexanoyl-CoA + FAD <=> trans-Hex-2-enoyl-CoA + FADH2 (R04751, EC 1.3.3.6, 1.3.8.1, 1.3.8.5, 1.3.8.7). Catalysed by acyl-CoA oxidase: 123291732, 123293914, 123295107, 123299588, 123302340; butyryl-CoA dehydrogenase: 123296880, Arc42 (123299556); acyl-CoA dehydrogenase: Mcad; short-chain 2-methylacyl-CoA dehydrogenase: 123295741, 123299743, 123299932.
22) trans-Hex-2-enoyl-CoA <=> (S)-Hydroxyhexanoyl-CoA. (S)-Hydroxyhexanoyl-CoA <=> trans-Hex-2-enoyl-CoA + H2O (R04749, EC 4.2.1.17). Catalysed by enoyl-CoA hydratase: 123294896, 123295177; enoyl-CoA hydratase / long-chain 3-hydroxyacyl-CoA dehydrogenase: Mtpalpha.
23) (S)-Hydroxyhexanoyl-CoA <=> 3-Oxohexanoyl-CoA. (S)-Hydroxyhexanoyl-CoA + NAD+ <=> 3-Oxohexanoyl-CoA + NADH + H+ (R04748, EC 1.1.1.211, 1.1.1.35). Catalysed by 3-hydroxyacyl-CoA dehydrogenase: 123299779; enoyl-CoA hydratase / long-chain 3-hydroxyacyl-CoA dehydrogenase: Mtpalpha.
24) 3-Oxohexanoyl-CoA <=> Butanoyl-CoA + Acetyl-CoA. Acetyl-CoA + Butanoyl-CoA <=> CoA + 3-Oxohexanoyl-CoA (R01177, EC 2.3.1.16, 2.3.1.9). Catalysed by acetyl-CoA C-acetyltransferase: Acat1 (123300266), Acat2 (123305660); acetyl-CoA acyltransferase 2: yip2; acetyl-CoA acyltransferase: Mtpbeta.
25) Butanoyl-CoA <=> Crotonoyl-CoA. Butanoyl-CoA + FAD <=> FADH2 + Crotonoyl-CoA (R01175, EC 1.3.3.6, 1.3.8.1, 1.3.8.7). Catalysed by acyl-CoA oxidase: 123291732, 123293914, 123295107, 123299588, 123302340; butyryl-CoA dehydrogenase: 123296880, Arc42; acyl-CoA dehydrogenase: Mcad; short-chain 2-methylacyl-CoA dehydrogenase: 123295741, 123299743, 123299932.
26) Crotonoyl-CoA <=> (S)-3-Hydroxybutanoyl-CoA. (S)-3-Hydroxybutanoyl-CoA <=> Crotonoyl-CoA + H2O (R03026, EC 4.2.1.17). Catalysed by enoyl-CoA hydratase: 123294896, 123295177; enoyl-CoA hydratase / long-chain 3-hydroxyacyl-CoA dehydrogenase: Mtpalpha.
27) (S)-3-Hydroxybutanoyl-CoA <=> Acetoacetyl-CoA. (S)-3-Hydroxybutanoyl-CoA + NAD+ <=> Acetoacetyl-CoA + NADH + H+ (R01975, EC 1.1.1.35). Catalysed by 3-hydroxyacyl-CoA dehydrogenase: 123299779.
28) Acetoacetyl-CoA <=> Acetyl-CoA. 2 Acetyl-CoA <=> CoA + Acetoacetyl-CoA (R00238, EC 2.3.1.16, 2.3.1.9). Catalysed by acetyl-CoA C-acetyltransferase: Acat1, Acat2; acetyl-CoA acyltransferase 2: yip2; acetyl-CoA acyltransferase: Mtpbeta.

## Fatty acid elongation in mitochondria (module M00085, complete in this genome)
1) Acyl-CoA + Acetyl-CoA => 3-Oxoacyl-CoA. Acyl-CoA + Acetyl-CoA <=> CoA + 3-Oxoacyl-CoA (R00391, EC 2.3.1.16). Catalysed by acetyl-CoA acyltransferase 2: yip2; acetyl-CoA acyltransferase: Mtpbeta.
2) 3-Oxoacyl-CoA => (3S)-3-Hydroxyacyl-CoA. (3S)-3-Hydroxyacyl-CoA + NAD+ <=> 3-Oxoacyl-CoA + NADH + H+ (R01778, EC 1.1.1.211, 1.1.1.35). Catalysed by 3-hydroxyacyl-CoA dehydrogenase: 123299779; enoyl-CoA hydratase / long-chain 3-hydroxyacyl-CoA dehydrogenase: Mtpalpha.
3) (3S)-3-Hydroxyacyl-CoA => trans-2,3-Dehydroacyl-CoA. (3S)-3-Hydroxyacyl-CoA <=> trans-2,3-Dehydroacyl-CoA + H2O (R02685, EC 4.2.1.17). Catalysed by enoyl-CoA hydratase: 123294896, 123295177; enoyl-CoA hydratase / long-chain 3-hydroxyacyl-CoA dehydrogenase: Mtpalpha.
4) trans-2,3-Dehydroacyl-CoA => Acyl-CoA. Acyl-CoA + NADP+ <=> trans-2,3-Dehydroacyl-CoA + NADPH + H+ (R07162, EC 1.3.1.38). Catalysed by mitochondrial enoyl-[acyl-carrier protein] reductase / trans-2-enoyl-CoA reductase: 123300226.
5) From the substrate of step 1: Butanoyl-CoA + Acetyl-CoA <=> 3-Oxohexanoyl-CoA. Reaction R01177 (Acat1, Acat2, yip2, Mtpbeta), as in step 24 of module M00087.
6) 3-Oxohexanoyl-CoA <=> (S)-Hydroxyhexanoyl-CoA. Reaction R04748 (123299779, Mtpalpha), as in step 23 of module M00087.
7) (S)-Hydroxyhexanoyl-CoA <=> trans-Hex-2-enoyl-CoA. Reaction R04749 (123294896, 123295177, Mtpalpha), as in step 22 of module M00087.
8) trans-Hex-2-enoyl-CoA <=> Hexanoyl-CoA. trans-Hex-2-enoyl-CoA + NADPH + H+ <=> Hexanoyl-CoA + NADP+ (R06985, EC 1.3.1.38). Catalysed by mitochondrial enoyl-[acyl-carrier protein] reductase / trans-2-enoyl-CoA reductase: 123300226.
9) Hexanoyl-CoA + Acetyl-CoA <=> 3-Oxooctanoyl-CoA. Reaction R04747 (yip2, Mtpbeta), as in step 20 of module M00087.
10) 3-Oxooctanoyl-CoA <=> (S)-3-Hydroxyoctanoyl-CoA. Reaction R04745 (123299779, Mtpalpha), as in step 19 of module M00087.
11) (S)-3-Hydroxyoctanoyl-CoA <=> trans-Oct-2-enoyl-CoA. Reaction R04746 (123294896, 123295177, Mtpalpha), as in step 18 of module M00087.
12) trans-Oct-2-enoyl-CoA <=> Octanoyl-CoA. Octanoyl-CoA + NADP+ <=> trans-Oct-2-enoyl-CoA + NADPH + H+ (R03776, EC 1.3.1.38). Catalysed by mitochondrial enoyl-[acyl-carrier protein] reductase / trans-2-enoyl-CoA reductase: 123300226.
13) Octanoyl-CoA + Acetyl-CoA <=> 3-Oxodecanoyl-CoA. Reaction R03778 (yip2, Mtpbeta), as in step 16 of module M00087.
14) 3-Oxodecanoyl-CoA <=> (S)-Hydroxydecanoyl-CoA. Reaction R04743 (123299779, Mtpalpha), as in step 15 of module M00087.
15) (S)-Hydroxydecanoyl-CoA <=> trans-Dec-2-enoyl-CoA. Reaction R04744 (123294896, 123295177, Mtpalpha), as in step 14 of module M00087.
16) trans-Dec-2-enoyl-CoA <=> Decanoyl-CoA. Decanoyl-CoA + NADP+ <=> trans-Dec-2-enoyl-CoA + NADPH + H+ (R04753, EC 1.3.1.38). Catalysed by mitochondrial enoyl-[acyl-carrier protein] reductase / trans-2-enoyl-CoA reductase: 123300226.
17) Decanoyl-CoA + Acetyl-CoA <=> 3-Oxododecanoyl-CoA. Reaction R04742 (yip2, Mtpbeta), as in step 12 of module M00087.
18) 3-Oxododecanoyl-CoA <=> (S)-3-Hydroxydodecanoyl-CoA. Reaction R04741 (123299779, Mtpalpha), as in step 11 of module M00087.
19) (S)-3-Hydroxydodecanoyl-CoA <=> 2-trans-Dodecenoyl-CoA. Reaction R04170 (123294896, 123295177, Mtpalpha), as in step 10 of module M00087.
20) 2-trans-Dodecenoyl-CoA <=> Lauroyl-CoA. Lauroyl-CoA + NADP+ <=> 2-trans-Dodecenoyl-CoA + NADPH + H+ (R03856, EC 1.3.1.38). Catalysed by mitochondrial enoyl-[acyl-carrier protein] reductase / trans-2-enoyl-CoA reductase: 123300226.
21) Lauroyl-CoA + Acetyl-CoA <=> 3-Oxotetradecanoyl-CoA. Reaction R03858 (yip2, Mtpbeta), as in step 8 of module M00087.
22) 3-Oxotetradecanoyl-CoA <=> (S)-3-Hydroxytetradecanoyl-CoA. Reaction R04739 (123299779, Mtpalpha), as in step 7 of module M00087.
23) (S)-3-Hydroxytetradecanoyl-CoA <=> trans-Tetradec-2-enoyl-CoA. Reaction R04740 (123294896, 123295177, Mtpalpha), as in step 6 of module M00087.
24) trans-Tetradec-2-enoyl-CoA <=> Tetradecanoyl-CoA. Tetradecanoyl-CoA + NADP+ <=> trans-Tetradec-2-enoyl-CoA + NADPH + H+ (R03989, EC 1.3.1.38). Catalysed by mitochondrial enoyl-[acyl-carrier protein] reductase / trans-2-enoyl-CoA reductase: 123300226.
25) Tetradecanoyl-CoA + Acetyl-CoA <=> 3-Oxopalmitoyl-CoA. Reaction R03991 (yip2, Mtpbeta), as in step 4 of module M00087.
26) 3-Oxopalmitoyl-CoA <=> (S)-3-Hydroxyhexadecanoyl-CoA. Reaction R04737 (123299779, Mtpalpha), as in step 3 of module M00087.
27) (S)-3-Hydroxyhexadecanoyl-CoA <=> trans-Hexadec-2-enoyl-CoA. Reaction R04738 (123294896, 123295177, Mtpalpha), as in step 2 of module M00087.
28) trans-Hexadec-2-enoyl-CoA <=> Palmitoyl-CoA. Palmitoyl-CoA + NADP+ <=> trans-Hexadec-2-enoyl-CoA + NADPH + H+ (R01278, EC 1.3.1.38). Catalysed by mitochondrial enoyl-[acyl-carrier protein] reductase / trans-2-enoyl-CoA reductase: 123300226.

## Citrate cycle (TCA cycle, Krebs cycle) (module M00009, complete in this genome)
1) Acetyl-CoA + Oxaloacetate <=> Citrate. Citrate + CoA <=> Acetyl-CoA + H2O + Oxaloacetate (R00351, EC 2.3.3.1). Catalysed by citrate synthase: kdn (123304600).
2) Citrate <=> Isocitrate. Citrate <=> cis-Aconitate + H2O (R01325, EC 4.2.1.3). Catalysed by aconitate hydratase: 123294495, 123306113. Then: Isocitrate <=> cis-Aconitate + H2O (R01900, EC 4.2.1.3). Catalysed by aconitate hydratase: 123294495, 123306113. Alternatively: Citrate <=> Isocitrate (R01324, EC 4.2.1.3). Catalysed by aconitate hydratase: 123294495, 123306113.
3) Isocitrate <=> 2-Oxoglutarate. Isocitrate + NADP+ <=> Oxalosuccinate + NADPH + H+ (R01899, EC 1.1.1.42). Catalysed by isocitrate dehydrogenase: Idh (123294471), 123304365. Then: Oxalosuccinate <=> 2-Oxoglutarate + CO2 (R00268, EC 1.1.1.42). Catalysed by isocitrate dehydrogenase: Idh, 123304365. Alternatively: Isocitrate + NADP+ <=> 2-Oxoglutarate + CO2 + NADPH + H+ (R00267, EC 1.1.1.42). Catalysed by isocitrate dehydrogenase: Idh, 123304365. Alternatively: Isocitrate + NAD+ <=> 2-Oxoglutarate + CO2 + NADH + H+ (R00709, EC 1.1.1.41). Catalysed by isocitrate dehydrogenase (NAD+): Idh3a (123297720), Idh3g (123302144), 123305213, Idh3b (123305950).
4) 2-Oxoglutarate + Enzyme N6-(lipoyl)lysine => [Dihydrolipoyllysine-residue succinyltransferase] S-succinyldihydrolipoyllysine. 2-Oxoglutarate + Thiamin diphosphate <=> 3-Carboxy-1-hydroxypropyl-ThPP + CO2 (R00621, EC 1.2.4.2). Catalysed by 2-oxoglutarate dehydrogenase E1 component: Nc73EF (123290384), 123293546, 123301248, 123305982. Then: 3-Carboxy-1-hydroxypropyl-ThPP + Enzyme N6-(lipoyl)lysine <=> [Dihydrolipoyllysine-residue succinyltransferase] S-succinyldihydrolipoyllysine + Thiamin diphosphate (R03316, EC 1.2.4.2). Catalysed by 2-oxoglutarate dehydrogenase E1 component: Nc73EF, 123293546, 123301248, 123305982. Alternatively: 2-Oxoglutarate + Enzyme N6-(lipoyl)lysine <=> [Dihydrolipoyllysine-residue succinyltransferase] S-succinyldihydrolipoyllysine + CO2 (R01700, EC 1.2.4.2). Catalysed by 2-oxoglutarate dehydrogenase E1 component: Nc73EF, 123293546, 123301248, 123305982.
5) [Dihydrolipoyllysine-residue succinyltransferase] S-succinyldihydrolipoyllysine => Succinyl-CoA + Enzyme N6-(dihydrolipoyl)lysine. Succinyl-CoA + Enzyme N6-(dihydrolipoyl)lysine <=> CoA + [Dihydrolipoyllysine-residue succinyltransferase] S-succinyldihydrolipoyllysine (R02570, EC 2.3.1.61). Catalysed by 2-oxoglutarate dehydrogenase E2 component (dihydrolipoamide succinyltransferase): 123291476, 123295680.
6) Enzyme N6-(dihydrolipoyl)lysine <=> Enzyme N6-(lipoyl)lysine. Enzyme N6-(dihydrolipoyl)lysine + NAD+ <=> Enzyme N6-(lipoyl)lysine + NADH + H+ (R07618, EC 1.8.1.4). Catalysed by dihydrolipoyl dehydrogenase: 123290734.
7) Succinyl-CoA <=> Succinate. GTP + Succinate + CoA <=> GDP + Orthophosphate + Succinyl-CoA (R00432, EC 6.2.1.4). Catalysed by succinyl-CoA synthetase alpha subunit: 123296984, Scsalpha1 (123302520); succinyl-CoA synthetase beta subunit: ScsbetaA (123294082), ScsbetaG (123302174). Alternatively: ITP + Succinate + CoA <=> IDP + Orthophosphate + Succinyl-CoA (R00727, EC 6.2.1.4). Catalysed by succinyl-CoA synthetase alpha subunit: 123296984, Scsalpha1; succinyl-CoA synthetase beta subunit: ScsbetaA, ScsbetaG.
8) Succinate <=> Fumarate. Quinone + Succinate <=> Hydroquinone + Fumarate (R02164, EC 1.3.5.1). Catalysed by succinate dehydrogenase (ubiquinone) flavoprotein subunit: SdhA (123301767), 123301828; succinate dehydrogenase (ubiquinone) iron-sulfur subunit: 123294653, 123306130; succinate dehydrogenase (ubiquinone) cytochrome b560 subunit: 123301670; succinate dehydrogenase (ubiquinone) membrane anchor subunit: SdhD (123293292).
9) Fumarate <=> (S)-Malate. (S)-Malate <=> Fumarate + H2O (R01082, EC 4.2.1.2). Catalysed by fumarate hydratase, class II: 123294262.
10) (S)-Malate <=> Oxaloacetate. (S)-Malate + NAD+ <=> Oxaloacetate + NADH + H+ (R00342, EC 1.1.1.37). Catalysed by malate dehydrogenase: Mdh1 (123294558); malate dehydrogenase: 123295954, 123300144, 123300770.

## Pentose phosphate pathway (Pentose phosphate cycle) (module M00004, complete in this genome)
1) beta-D-Glucose 6-phosphate <=> D-Glucono-1,5-lactone 6-phosphate. beta-D-Glucose 6-phosphate + NADP+ <=> D-Glucono-1,5-lactone 6-phosphate + NADPH + H+ (R02736, EC 1.1.1.363, 1.1.1.49). Catalysed by glucose-6-phosphate 1-dehydrogenase: Zw (123302352). Alternatively: beta-D-Glucose 6-phosphate + NAD+ <=> D-Glucono-1,5-lactone 6-phosphate + NADH + H+ (R10907, EC 1.1.1.363). Catalysed by glucose-6-phosphate 1-dehydrogenase: Zw.
2) D-Glucono-1,5-lactone 6-phosphate <=> 6-Phospho-D-gluconate. D-Glucono-1,5-lactone 6-phosphate + H2O <=> 6-Phospho-D-gluconate (R02035, EC 3.1.1.31). Catalysed by 6-phosphogluconolactonase: 123295561.
3) 6-Phospho-D-gluconate <=> D-Ribulose 5-phosphate. 6-Phospho-D-gluconate + NADP+ <=> D-Ribulose 5-phosphate + CO2 + NADPH + H+ (R01528, EC 1.1.1.44). Catalysed by 6-phosphogluconate dehydrogenase: Pgd (123305804). Alternatively: 6-Phospho-D-gluconate + NAD+ <=> D-Ribulose 5-phosphate + CO2 + NADH + H+ (R10221, EC 1.1.1.343). Catalysed by 6-phosphogluconate dehydrogenase: Pgd.
4) D-Ribulose 5-phosphate <=> D-Xylulose 5-phosphate (R01529, EC 5.1.3.1). Catalysed by ribulose-phosphate 3-epimerase: Rpe (123290858).
5) From the product of step 3: D-Ribulose 5-phosphate <=> D-Ribose 5-phosphate. D-Ribose 5-phosphate <=> D-Ribulose 5-phosphate (R01056, EC 5.3.1.6). Catalysed by ribose 5-phosphate isomerase A: Rpi (123293433).
6) D-Ribose 5-phosphate + D-Xylulose 5-phosphate <=> Sedoheptulose 7-phosphate + D-Glyceraldehyde 3-phosphate. Sedoheptulose 7-phosphate + D-Glyceraldehyde 3-phosphate <=> D-Ribose 5-phosphate + D-Xylulose 5-phosphate (R01641, EC 2.2.1.1). Catalysed by transketolase: 123302344.
7) Sedoheptulose 7-phosphate + D-Glyceraldehyde 3-phosphate <=> D-Erythrose 4-phosphate + D-Fructose 6-phosphate (R08575, EC 2.2.1.2). Catalysed by transaldolase: Taldo (123291719).
8) D-Erythrose 4-phosphate + D-Xylulose 5-phosphate <=> D-Fructose 6-phosphate + D-Glyceraldehyde 3-phosphate. D-Fructose 6-phosphate + D-Glyceraldehyde 3-phosphate <=> D-Erythrose 4-phosphate + D-Xylulose 5-phosphate (R01067, EC 2.2.1.1). Catalysed by transketolase: 123302344.
9) D-Fructose 6-phosphate <=> alpha-D-Glucose 6-phosphate. alpha-D-Glucose 6-phosphate <=> D-Fructose 6-phosphate (R13199, EC 5.3.1.9). Catalysed by glucose-6-phosphate isomerase: Pgi (123302392).
10) alpha-D-Glucose 6-phosphate <=> beta-D-Glucose 6-phosphate (R02739, EC 5.1.3.15, 5.3.1.9). Catalysed by glucose-6-phosphate 1-epimerase: 123302225; glucose-6-phosphate isomerase: Pgi.

## De novo purine biosynthesis, PRPP + glutamine => IMP (module M00048, complete in this genome)
1) 5-Phospho-alpha-D-ribose 1-diphosphate + L-Glutamine <=> 5-Phosphoribosylamine. 5-Phosphoribosylamine + Diphosphate + L-Glutamate <=> L-Glutamine + 5-Phospho-alpha-D-ribose 1-diphosphate + H2O (R01072, EC 2.4.2.14). Catalysed by amidophosphoribosyltransferase: 123294245.
2) 5-Phosphoribosylamine <=> 5'-Phosphoribosylglycinamide. ATP + 5-Phosphoribosylamine + Glycine <=> ADP + Orthophosphate + 5'-Phosphoribosylglycinamide (R04144, EC 6.3.4.13). Catalysed by phosphoribosylamine--glycine ligase / phosphoribosylglycinamide formyltransferase / phosphoribosylformylglycinamidine cyclo-ligase: Gart (123292417).
3) 5'-Phosphoribosylglycinamide <=> 5'-Phosphoribosyl-N-formylglycinamide. 10-Formyltetrahydrofolate + 5'-Phosphoribosylglycinamide <=> Tetrahydrofolate + 5'-Phosphoribosyl-N-formylglycinamide (R04325, EC 2.1.2.2). Catalysed by phosphoribosylamine--glycine ligase / phosphoribosylglycinamide formyltransferase / phosphoribosylformylglycinamidine cyclo-ligase: Gart.
